Pathway: Biosynthesis of cofactors - Cheilinus undulatus (humphead wrasse)
KEGG pathway cud01240
Organism: Cheilinus undulatus (humphead wrasse) (Eukaryotes > Animals > Fishes > other Teleostei)
Genes are placed on KEGG's reference pathway by orthology. The organism may not use every step.
Class: Pathway map

## Heme biosynthesis, animals and fungi, glycine => heme (module M00868, complete in this genome)
(1) Glycine => 5-Aminolevulinate. Succinyl-CoA + Glycine <=> 5-Aminolevulinate + CoA + CO2 (R00830, EC 2.3.1.37). Catalysed by 5-aminolevulinate synthase: alas1 (121507466), alas2 (121517763), 121518228.
(2) 5-Aminolevulinate => Porphobilinogen. 2 5-Aminolevulinate <=> Porphobilinogen + 2 H2O (R00036, EC 4.2.1.24). Catalysed by porphobilinogen synthase: alad (121525270).
(3) Porphobilinogen => Hydroxymethylbilane. 4 Porphobilinogen + H2O <=> Hydroxymethylbilane + 4 Ammonia (R00084, EC 2.5.1.61). Catalysed by hydroxymethylbilane synthase: 121515296.
(4) Hydroxymethylbilane => Uroporphyrinogen III. Hydroxymethylbilane <=> Uroporphyrinogen III + H2O (R03165, EC 4.2.1.75). Catalysed by uroporphyrinogen-III synthase: uros (121528223).
(5) Uroporphyrinogen III => Coproporphyrinogen III. Uroporphyrinogen III <=> Coproporphyrinogen III + 4 CO2 (R03197, EC 4.1.1.37). Catalysed by uroporphyrinogen decarboxylase: urod (121520636).
(6) Coproporphyrinogen III => Protoporphyrinogen IX. Coproporphyrinogen III + Oxygen <=> Protoporphyrinogen IX + 2 CO2 + 2 H2O (R03220, EC 1.3.3.3). Catalysed by coproporphyrinogen III oxidase: cpox (121512806).
(7) Protoporphyrinogen IX => Protoporphyrin. Protoporphyrinogen IX + 3 Oxygen <=> Protoporphyrin + 3 Hydrogen peroxide (R03222, EC 1.3.3.4). Catalysed by protoporphyrinogen/coproporphyrinogen III oxidase: ppox (121513000).
(8) Protoporphyrin => Heme. Protoporphyrin + Fe2+ <=> Heme + 2 H+ (R00310, EC 4.98.1.1). Catalysed by protoporphyrin/coproporphyrin ferrochelatase: fech (121525041).

## NAD biosynthesis, tryptophan => quinolinate => NAD (module M00912, complete in this genome)
(1) L-Tryptophan => L-Formylkynurenine. L-Tryptophan + Oxygen <=> L-Formylkynurenine (R00678, EC 1.13.11.11, 1.13.11.52). Catalysed by tryptophan 2,3-dioxygenase: tdo2a (121516407); indoleamine 2,3-dioxygenase: ido1 (121509246), 121510772.
(2) L-Formylkynurenine => L-Kynurenine. L-Formylkynurenine + H2O <=> Formate + L-Kynurenine (R01959, EC 3.5.1.9). Catalysed by arylformamidase: afmid (121508076).
(3) L-Kynurenine => 3-Hydroxy-L-kynurenine. L-Kynurenine + Oxygen + NADPH + H+ <=> 3-Hydroxy-L-kynurenine + NADP+ + H2O (R01960, EC 1.14.13.9). Catalysed by kynurenine 3-monooxygenase: 121510696.
(4) 3-Hydroxy-L-kynurenine => 3-Hydroxyanthranilate. 3-Hydroxy-L-kynurenine + H2O <=> 3-Hydroxyanthranilate + L-Alanine (R02668, EC 3.7.1.3). Catalysed by kynureninase: kynu (121506213).
(5) 3-Hydroxyanthranilate => 2-Amino-3-carboxymuconate semialdehyde. 3-Hydroxyanthranilate + Oxygen <=> 2-Amino-3-carboxymuconate semialdehyde (R02665, EC 1.13.11.6). Catalysed by 3-hydroxyanthranilate 3,4-dioxygenase: haao (121510748).
(6) 2-Amino-3-carboxymuconate semialdehyde => Quinolinate. Quinolinate + H2O <=> 2-Amino-3-carboxymuconate semialdehyde (R04293). Non-enzymatic.
(7) Quinolinate => Nicotinate D-ribonucleotide. Nicotinate D-ribonucleotide + Diphosphate + CO2 <=> Quinolinate + 5-Phospho-alpha-D-ribose 1-diphosphate (R03348, EC 2.4.2.19). Catalysed by nicotinate-nucleotide pyrophosphorylase (carboxylating): 121508713.
(8) Nicotinate D-ribonucleotide => Deamino-NAD+. ATP + Nicotinate D-ribonucleotide <=> Diphosphate + Deamino-NAD+ (R03005, EC 2.7.7.1, 2.7.7.18). Catalysed by nicotinamide mononucleotide adenylyltransferase: 121517455, nmnat2 (121519941), nmnat3 (121520067).
(9) Deamino-NAD+ => NAD+. ATP + Deamino-NAD+ + L-Glutamine + H2O <=> AMP + Diphosphate + NAD+ + L-Glutamate (R00257, EC 6.3.5.1). Catalysed by NAD+ synthase (glutamine-hydrolysing): nadsyn1 (121522350).

## Ubiquinone biosynthesis, eukaryotes, 4-hydroxybenzoate + polyprenyl-PP => ubiquinone (module M00128, complete in this genome)
(1) 4-Hydroxybenzoate + all-trans-Polyprenyl diphosphate => 4-Hydroxy-3-polyprenylbenzoate. all-trans-Polyprenyl diphosphate + 4-Hydroxybenzoate <=> 4-Hydroxy-3-polyprenylbenzoate + Diphosphate (R05000, EC 2.5.1.39). Catalysed by 4-hydroxybenzoate polyprenyltransferase: coq2 (121509395).
(2) 4-Hydroxy-3-polyprenylbenzoate => 3,4-Dihydroxy-5-polyprenylbenzoate. 4-Hydroxy-3-polyprenylbenzoate + 2 Reduced [2Fe-2S] ferredoxin + Oxygen + 2 H+ <=> 3,4-Dihydroxy-5-polyprenylbenzoate + 2 Oxidized [2Fe-2S] ferredoxin + H2O (R08770, EC 1.14.15.45). Catalysed by 4-hydroxy-3-polyprenylbenzoate 5-hydroxylase / 2-methoxy-6-polyprenylphenol 4-hydroxylase: coq6 (121526171).
(3) 3,4-Dihydroxy-5-polyprenylbenzoate => 3-Methoxy-4-hydroxy-5-polyprenylbenzoate. 3,4-Dihydroxy-5-polyprenylbenzoate + S-Adenosyl-L-methionine <=> 3-Methoxy-4-hydroxy-5-polyprenylbenzoate + S-Adenosyl-L-homocysteine (R08771, EC 2.1.1.114). Catalysed by polyprenyldihydroxybenzoate methyltransferase / 3-demethylubiquinol 3-O-methyltransferase: coq3 (121513140).
(4) 3-Methoxy-4-hydroxy-5-polyprenylbenzoate => 2-Polyprenyl-6-methoxyphenol. 3-Methoxy-4-hydroxy-5-polyprenylbenzoate <=> 2-Polyprenyl-6-methoxyphenol + CO2 (R08772, EC 4.1.1.130). Catalysed by 4-hydroxy-3-methoxy-5-polyprenylbenzoate decarboxylase: coq4 (121525627).
(5) 2-Polyprenyl-6-methoxyphenol => 2-Methoxy-6-all-trans-polyprenyl-1,4-benzoquinol. 2-Polyprenyl-6-methoxyphenol + 2 Reduced [2Fe-2S] ferredoxin + Oxygen + 2 H+ <=> 2-Methoxy-6-all-trans-polyprenyl-1,4-benzoquinol + 2 Oxidized [2Fe-2S] ferredoxin + H2O (R13426, EC 1.14.15.46). Catalysed by 4-hydroxy-3-polyprenylbenzoate 5-hydroxylase / 2-methoxy-6-polyprenylphenol 4-hydroxylase: coq6.
(6) 2-Methoxy-6-all-trans-polyprenyl-1,4-benzoquinol => 5-Methoxy-2-methyl-3-(all-trans-polyprenyl)benzene-1,4-diol. S-Adenosyl-L-methionine + 2-Methoxy-6-all-trans-polyprenyl-1,4-benzoquinol <=> S-Adenosyl-L-homocysteine + 5-Methoxy-2-methyl-3-(all-trans-polyprenyl)benzene-1,4-diol (R09737, EC 2.1.1.201). Catalysed by 2-methoxy-6-polyprenyl-1,4-benzoquinol methylase: coq5 (121510089).
(7) 5-Methoxy-2-methyl-3-(all-trans-polyprenyl)benzene-1,4-diol => 2-Polyprenyl-3-methyl-6-methoxy-1,4-benzoquinone. Reaction R13456. No gene is listed for this step.
(8) 2-Polyprenyl-3-methyl-6-methoxy-1,4-benzoquinone => 2-Polyprenyl-3-methyl-5-hydroxy-6-methoxy-1,4-benzoquinone. 2-Polyprenyl-3-methyl-6-methoxy-1,4-benzoquinone + NADH + Oxygen <=> 2-Polyprenyl-3-methyl-5-hydroxy-6-methoxy-1,4-benzoquinone + NAD+ + H2O (R13408, EC 1.14.13.253). Catalysed by 3-demethoxyubiquinone 3-hydroxylase (NADH): coq7 (121507961).
(9) 2-Polyprenyl-3-methyl-5-hydroxy-6-methoxy-1,4-benzoquinone => Ubiquinone. 2-Polyprenyl-3-methyl-5-hydroxy-6-methoxy-1,4-benzoquinone + S-Adenosyl-L-methionine <=> Ubiquinone + S-Adenosyl-L-homocysteine (R08781, EC 2.1.1.64). Catalysed by polyprenyldihydroxybenzoate methyltransferase / 3-demethylubiquinol 3-O-methyltransferase: coq3.

## Adenine ribonucleotide biosynthesis, IMP => ADP,ATP (module M00049, complete in this genome)
(1) IMP => N6-(1,2-Dicarboxyethyl)-AMP. GTP + IMP + L-Aspartate <=> GDP + Orthophosphate + N6-(1,2-Dicarboxyethyl)-AMP (R01135, EC 6.3.4.4). Catalysed by adenylosuccinate synthase: adss2 (121511371), adss2l (121519055), adss1 (121526291).
(2) N6-(1,2-Dicarboxyethyl)-AMP => AMP. N6-(1,2-Dicarboxyethyl)-AMP <=> Fumarate + AMP (R01083, EC 4.3.2.2). Catalysed by adenylosuccinate lyase: adsl (121529127).
(3) AMP => ADP. ATP + AMP <=> 2 ADP (R00127, EC 2.7.4.3). Catalysed by adenylate kinase: ak5l (121509575), ak8 (121510178), ak4 (121512069), ak5 (121520331), 121521274, ak2 (121524457), ak1 (121524748), ak7b (121526524); adenylate kinase: ak6 (121510016); adenylate/nucleoside-diphosphate kinase: ak9 (121521148). Alternatively: Nucleoside triphosphate + AMP <=> NDP + ADP (R00333, EC 2.7.4.10). Catalysed by nucleoside-triphosphate--adenylate kinase: ak3 (121525671).
(4) ADP => ATP. ATP + NDP <=> ADP + Nucleoside triphosphate (R00331, EC 2.7.4.6). Catalysed by nucleoside-diphosphate kinase: 121503529, nme7 (121511967), nme6 (121521061), 121527861, nme3 (121529076), nme4 (121529371); adenylate/nucleoside-diphosphate kinase: ak9.

## Pyrimidine ribonucleotide biosynthesis, UMP => UDP/UTP,CDP/CTP (module M00052, complete in this genome)
(1) UMP <=> UDP. ATP + UMP <=> ADP + UDP (R00158, EC 2.7.4.14). Catalysed by UMP-CMP kinase: cmpk1 (121519564); UMP-CMP kinase 2, mitochondrial: cmpk2 (121526343).
(2) UDP <=> UTP. ATP + UDP <=> ADP + UTP (R00156, EC 2.7.4.6). Catalysed by nucleoside-diphosphate kinase: 121503529, nme7, nme6, 121527861, nme3, nme4; adenylate/nucleoside-diphosphate kinase: ak9.
(3) UTP => CTP. ATP + UTP + Ammonia <=> ADP + Orthophosphate + CTP (R00571, EC 6.3.4.2). Catalysed by CTP synthase: 121513620, ctps1a (121524499). Alternatively: ATP + UTP + L-Glutamine + H2O <=> ADP + Orthophosphate + CTP + L-Glutamate (R00573, EC 6.3.4.2). Catalysed by CTP synthase: 121513620, ctps1a.
(4) CTP <=> CDP. ATP + CDP <=> ADP + CTP (R00570, EC 2.7.4.6). Catalysed by nucleoside-diphosphate kinase: 121503529, nme7, nme6, 121527861, nme3, nme4; adenylate/nucleoside-diphosphate kinase: ak9.

## C1-unit interconversion, eukaryotes (module M00141, complete in this genome)
(1) Tetrahydrofolate => 5,10-Methylenetetrahydrofolate. 5,10-Methylenetetrahydrofolate + Glycine + H2O <=> Tetrahydrofolate + L-Serine (R00945, EC 2.1.2.1). Catalysed by glycine hydroxymethyltransferase: shmt1 (121503852), shmt2 (121507001).
(2) 5,10-Methylenetetrahydrofolate <=> 5,10-Methenyltetrahydrofolate. 5,10-Methylenetetrahydrofolate + NADP+ <=> 5,10-Methenyltetrahydrofolate + NADPH (R01220, EC 1.5.1.5). Catalysed by methylenetetrahydrofolate dehydrogenase (NADP+) / methenyltetrahydrofolate cyclohydrolase / formyltetrahydrofolate synthetase: mthfd1b (121526513). Alternatively: 5,10-Methylenetetrahydrofolate + NAD+ <=> 5,10-Methenyltetrahydrofolate + NADH (R01218, EC 1.5.1.15). Catalysed by methylenetetrahydrofolate dehydrogenase(NAD+) / 5,10-methenyltetrahydrofolate cyclohydrolase: mthfd2l (121510345), mthfd2 (121510462).
(3) 5,10-Methenyltetrahydrofolate <=> 10-Formyltetrahydrofolate. 5,10-Methenyltetrahydrofolate + H2O <=> 10-Formyltetrahydrofolate + H+ (R01655, EC 3.5.4.9). Catalysed by methylenetetrahydrofolate dehydrogenase (NADP+) / methenyltetrahydrofolate cyclohydrolase / formyltetrahydrofolate synthetase: mthfd1b; methylenetetrahydrofolate dehydrogenase(NAD+) / 5,10-methenyltetrahydrofolate cyclohydrolase: mthfd2l, mthfd2.
(4) 10-Formyltetrahydrofolate => Tetrahydrofolate. Tetrahydrofolate + Formate + ATP <=> ADP + Orthophosphate + 10-Formyltetrahydrofolate (R00943, EC 6.3.4.3). Catalysed by methylenetetrahydrofolate dehydrogenase (NADP+) / methenyltetrahydrofolate cyclohydrolase / formyltetrahydrofolate synthetase: mthfd1b; monofunctional C1-tetrahydrofolate synthase, mitochondrial: mthfd1l (121521863).

## Coenzyme A biosynthesis, pantothenate => CoA (module M00120, complete in this genome)
(1) Pantothenate => D-4'-Phosphopantothenate. ATP + Pantothenate <=> ADP + D-4'-Phosphopantothenate (R03018, EC 2.7.1.33). Catalysed by type II pantothenate kinase: pank1a (121510678), pank2 (121526794).
(2) D-4'-Phosphopantothenate => (R)-4'-Phosphopantothenoyl-L-cysteine. ATP + D-4'-Phosphopantothenate + L-Cysteine <=> AMP + Diphosphate + (R)-4'-Phosphopantothenoyl-L-cysteine (R04230, EC 6.3.2.51). Catalysed by phosphopantothenate---cysteine ligase (ATP): ppcs (121528040).
(3) (R)-4'-Phosphopantothenoyl-L-cysteine => Pantetheine 4'-phosphate. (R)-4'-Phosphopantothenoyl-L-cysteine <=> Pantetheine 4'-phosphate + CO2 (R03269, EC 4.1.1.36). Catalysed by phosphopantothenoylcysteine decarboxylase: ppcdc (121514490).
(4) Pantetheine 4'-phosphate => Dephospho-CoA. ATP + Pantetheine 4'-phosphate <=> Diphosphate + Dephospho-CoA (R03035, EC 2.7.7.3). Catalysed by phosphopantetheine adenylyltransferase / dephospho-CoA kinase: coasy (121528896).
(5) Dephospho-CoA => CoA. ATP + Dephospho-CoA <=> ADP + CoA (R00130, EC 2.7.1.24). Catalysed by dephospho-CoA kinase: dcakd (121528206); phosphopantetheine adenylyltransferase / dephospho-CoA kinase: coasy.

## Molybdenum cofactor biosynthesis, GTP => molybdenum cofactor (module M00880, complete in this genome)
(1) GTP => (8S)-3',8-Cyclo-7,8-dihydroguanosine 5'-triphosphate. GTP + S-Adenosyl-L-methionine + Reduced acceptor <=> (8S)-3',8-Cyclo-7,8-dihydroguanosine 5'-triphosphate + 5'-Deoxyadenosine + L-Methionine + Acceptor (R09394, EC 4.1.99.22). Catalysed by GTP 3',8-cyclase / cyclic pyranopterin monophosphate synthase: 121526132.
(2) (8S)-3',8-Cyclo-7,8-dihydroguanosine 5'-triphosphate => Precursor Z. (8S)-3',8-Cyclo-7,8-dihydroguanosine 5'-triphosphate + H2O <=> Precursor Z + Diphosphate (R11372, EC 4.6.1.17). Catalysed by GTP 3',8-cyclase / cyclic pyranopterin monophosphate synthase: 121526132.
(3) Precursor Z => Molybdopterin. Precursor Z + 2 Thiocarboxy-[sulfur-carrier protein] <=> Molybdopterin + 2 Sulfur-carrier protein (R09395, EC 2.8.1.12). Catalysed by molybdopterin synthase catalytic subunit: 121525365.
(4) Molybdopterin => Adenylated molybdopterin. ATP + Molybdopterin <=> Diphosphate + Adenylated molybdopterin (R09726, EC 2.7.7.75). Catalysed by gephyrin: gphnb (121520918), gphna (121526686).
(5) Adenylated molybdopterin => Molybdoenzyme molybdenum cofactor. Adenylated molybdopterin + Molybdate <=> Molybdoenzyme molybdenum cofactor + AMP + H2O (R09735, EC 2.10.1.1). Catalysed by gephyrin: gphnb, gphna.

## Lipoic acid biosynthesis, animals and bacteria, octanoyl-ACP => dihydrolipoyl-H => dihydrolipoyl-E2 (module M00883, complete in this genome)
(1) Octanoyl-[acp] => [Glycine cleavage system H]-N6-octanoyl-L-lysine. Octanoyl-[acp] + Glycine cleavage system H <=> [Glycine cleavage system H]-N6-octanoyl-L-lysine + Acyl-carrier protein (R12428, EC 2.3.1.181). Catalysed by lipoyl(octanoyl) transferase 2: lipt2 (121524189).
(2) [Glycine cleavage system H]-N6-octanoyl-L-lysine => Dihydrolipoylprotein. [Glycine cleavage system H]-N6-octanoyl-L-lysine + [Fe-S] cluster scaffold protein carrying a [4Fe-4S]2+ cluster + 2 S-Adenosyl-L-methionine + 2 Reduced [2Fe-2S] ferredoxin + 8 H+ <=> Dihydrolipoylprotein + [Fe-S] cluster scaffold protein + 2 Hydrogen sulfide + 4 Fe2+ + 2 L-Methionine + 2 5'-Deoxyadenosine + 2 Oxidized [2Fe-2S] ferredoxin (R12424, EC 2.8.1.8). Catalysed by lipoyl synthase: lias (121508417).
(3) Dihydrolipoylprotein => Enzyme N6-(dihydrolipoyl)lysine. Dihydrolipoylprotein + Lipoyl-carrier protein E2 <=> Glycine cleavage system H + Enzyme N6-(dihydrolipoyl)lysine (R12432, EC 2.3.1.204). Catalysed by lipoyltransferase 1: lipt1 (121506347).

## Glutathione biosynthesis, glutamate => glutathione (module M00118, complete in this genome)
(1) L-Glutamate => gamma-L-Glutamyl-L-cysteine. ATP + L-Glutamate + L-Cysteine <=> ADP + Orthophosphate + gamma-L-Glutamyl-L-cysteine (R00894, EC 6.3.2.2). Catalysed by glutamate---cysteine ligase catalytic subunit: gclc (121511020); glutamate---cysteine ligase regulatory subunit: gclm (121512624).
(2) gamma-L-Glutamyl-L-cysteine => Glutathione. ATP + gamma-L-Glutamyl-L-cysteine + Glycine <=> ADP + Orthophosphate + Glutathione (R00497, EC 6.3.2.3). Catalysed by glutathione synthase: gss (121517974).

## Ascorbate biosynthesis, animals, glucose-1P => ascorbate (module M00129, partly present)
(1) D-Glucose 1-phosphate => UDP-glucose. UTP + D-Glucose 1-phosphate <=> Diphosphate + UDP-glucose (R00289, EC 2.7.7.9). Catalysed by UTP--glucose-1-phosphate uridylyltransferase: 121508429, ugp2b (121511126).
(2) UDP-glucose => UDP-glucuronate. UDP-glucose + H2O + 2 NAD+ <=> UDP-glucuronate + 2 NADH + 2 H+ (R00286, EC 1.1.1.22). Catalysed by UDPglucose 6-dehydrogenase: ugdh (121508416).
(3) UDP-glucuronate => beta-D-Glucuronoside. UDP-glucuronate + ROH <=> UDP + beta-D-Glucuronoside (R01383, EC 2.4.1.17). Catalysed by glucuronosyltransferase: 121503770, 121504587, ugt5g1 (121504724), 121508039, 121508047, 121508057, 121508065, 121509296, 121509364, 121509365, 121509366, 121509583, 121509729, 121509734, 121509755, 121509977, 121510959, 121514803, 121518411, 121518516, 121518988, 121519715, 121520083, 121520295, 121520323, 121520324, 121522610, 121528286.
(4) beta-D-Glucuronoside => D-Glucuronate. H2O + beta-D-Glucuronoside <=> D-Glucuronate + Alcohol (R01478, EC 3.2.1.31). Catalysed by beta-glucuronidase: gusb (121519324).
(5) D-Glucuronate => L-Gulonate. L-Gulonate + NADP+ <=> D-Glucuronate + NADPH + H+ (R01481, EC 1.1.1.2). Catalysed by alcohol dehydrogenase (NADP+): akr1a1a (121509673), akr1a1b (121511690).
(6) L-Gulonate => L-Gulono-1,4-lactone. L-Gulono-1,4-lactone + H2O <=> L-Gulonate (R02933, EC 3.1.1.17). Catalysed by gluconolactonase: rgn (121506380).
(7) L-Gulono-1,4-lactone => Ascorbate. Reaction R03184 then R00647 or R10053. No gene is listed for this step.

## De novo pyrimidine biosynthesis, glutamine (+ PRPP) => UMP (module M00051, partly present)
(1) L-Glutamine => Carbamoyl phosphate. 2 ATP + L-Glutamine + HCO3- + H2O <=> 2 ADP + Orthophosphate + L-Glutamate + Carbamoyl phosphate (R00575, EC 6.3.5.5). Catalysed by carbamoyl-phosphate synthase / aspartate carbamoyltransferase / dihydroorotase: cad (121521324).
(2) Carbamoyl phosphate => N-Carbamoyl-L-aspartate. Carbamoyl phosphate + L-Aspartate <=> Orthophosphate + N-Carbamoyl-L-aspartate (R01397, EC 2.1.3.2). Catalysed by carbamoyl-phosphate synthase / aspartate carbamoyltransferase / dihydroorotase: cad.
(3) N-Carbamoyl-L-aspartate => (S)-Dihydroorotate. (S)-Dihydroorotate + H2O <=> N-Carbamoyl-L-aspartate (R01993, EC 3.5.2.3). Catalysed by carbamoyl-phosphate synthase / aspartate carbamoyltransferase / dihydroorotase: cad.
(4) (S)-Dihydroorotate => Orotate. (S)-Dihydroorotate + Quinone <=> Orotate + Hydroquinone (R01868, EC 1.3.5.2). Catalysed by dihydroorotate dehydrogenase: dhodh (121512604).
(5) Orotate + 5-Phospho-alpha-D-ribose 1-diphosphate => Orotidine 5'-phosphate. Orotidine 5'-phosphate + Diphosphate <=> Orotate + 5-Phospho-alpha-D-ribose 1-diphosphate (R01870, EC 2.4.2.10). Catalysed by uridine monophosphate synthetase: umps (121522179).
(6) Orotidine 5'-phosphate => UMP. Orotidine 5'-phosphate <=> UMP + CO2 (R00965, EC 4.1.1.23). Catalysed by uridine monophosphate synthetase: umps.

## Heme biosynthesis, bacteria, glutamyl-tRNA => coproporphyrin III => heme (module M00926, partly present)
(1) L-Glutamyl-tRNA(Glu) => (S)-4-Amino-5-oxopentanoate. Reaction R04109. No gene is listed for this step.
(2) (S)-4-Amino-5-oxopentanoate => 5-Aminolevulinate. Reaction R02272. No gene is listed for this step.
(3) 5-Aminolevulinate => Porphobilinogen. Reaction R00036 (alad), as in step 2 of module M00868.
(4) Porphobilinogen => Hydroxymethylbilane. Reaction R00084 (121515296), as in step 3 of module M00868.
(5) Hydroxymethylbilane => Uroporphyrinogen III. Reaction R03165 (uros), as in step 4 of module M00868.
(6) Uroporphyrinogen III => Coproporphyrinogen III. Reaction R03197 (urod), as in step 5 of module M00868.
(7) Coproporphyrinogen III => Coproporphyrin III. Coproporphyrinogen III + 3 Oxygen <=> Coproporphyrin III + 3 Hydrogen peroxide (R04178, EC 1.3.3.15). Catalysed by protoporphyrinogen/coproporphyrinogen III oxidase: ppox.
(8) Coproporphyrin III => Fe-coproporphyrin III. Fe-coproporphyrin III + 2 H+ <=> Coproporphyrin III + Fe2+ (R11329, EC 4.99.1.9). Catalysed by protoporphyrin/coproporphyrin ferrochelatase: fech.
(9) Fe-coproporphyrin III => Heme. Reaction R11522. No gene is listed for this step.

## NAD biosynthesis, aspartate => quinolinate => NAD (module M00115, partly present)
(1) L-Aspartate => Iminoaspartate. L-Aspartate + NAD+ <=> Iminoaspartate + NADH + H+ (R07410, EC 1.4.1.21). Catalysed by aspartate dehydrogenase: aspdh (121503337). Alternatively: L-Aspartate + NADP+ <=> Iminoaspartate + NADPH + H+ (R07407, EC 1.4.1.21). Catalysed by aspartate dehydrogenase: aspdh.
(2) Iminoaspartate => Quinolinate. Reaction R04292. No gene is listed for this step.
(3) Quinolinate => Nicotinate D-ribonucleotide. Reaction R03348 (121508713), as in step 7 of module M00912.
(4) Nicotinate D-ribonucleotide => Deamino-NAD+. Reaction R03005 (121517455, nmnat2, nmnat3), as in step 8 of module M00912.
(5) Deamino-NAD+ => NAD+. Reaction R00257 (nadsyn1), as in step 9 of module M00912.

## Lipoic acid biosynthesis, plants and bacteria, octanoyl-ACP => dihydrolipoyl-E2/H (module M00881, partly present)
(1) Octanoyl-[acp] => [Lipoyl-carrier protein E2]-N6-octanoyl-L-lysine. Octanoyl-[acp] + Lipoyl-carrier protein E2 <=> [Lipoyl-carrier protein E2]-N6-octanoyl-L-lysine + Acyl-carrier protein (R12427, EC 2.3.1.181). Catalysed by lipoyltransferase 1: lipt1.
(2) [Lipoyl-carrier protein E2]-N6-octanoyl-L-lysine => Enzyme N6-(dihydrolipoyl)lysine. [Lipoyl-carrier protein E2]-N6-octanoyl-L-lysine + [Fe-S] cluster scaffold protein carrying a [4Fe-4S]2+ cluster + 2 S-Adenosyl-L-methionine + 2 Reduced [2Fe-2S] ferredoxin + 8 H+ <=> Enzyme N6-(dihydrolipoyl)lysine + [Fe-S] cluster scaffold protein + 2 Hydrogen sulfide + 4 Fe2+ + 2 L-Methionine + 2 5'-Deoxyadenosine + 2 Oxidized [2Fe-2S] ferredoxin (R12423, EC 2.8.1.8). Catalysed by lipoyl synthase: lias.
(3) From the substrate of step 1: Octanoyl-[acp] => [Glycine cleavage system H]-N6-octanoyl-L-lysine. Reaction R12428 (lipt2), as in step 1 of module M00883.
(4) [Glycine cleavage system H]-N6-octanoyl-L-lysine => Dihydrolipoylprotein. Reaction R12424 (lias), as in step 2 of module M00883.

## Further reactions
* L-Glutamate => L-Glutamyl-tRNA(Glu). tRNA(Glu) + L-Glutamate + ATP <=> L-Glutamyl-tRNA(Glu) + Diphosphate + AMP (R05578, EC 6.1.1.17). Catalysed by glutamyl-tRNA synthetase: ears2 (121507921); bifunctional glutamyl/prolyl-tRNA synthetase: eprs1 (121526930).
* Malonyl-[acp] methyl ester => 3-Ketoglutaryl-[acp] methyl ester. Malonyl-[acp] methyl ester + Malonyl-[acyl-carrier protein] <=> 3-Ketoglutaryl-[acp] methyl ester + CO2 + Acyl-carrier protein (R10115, EC 2.3.1.179). Catalysed by 3-oxoacyl-[acyl-carrier-protein] synthase II: oxsm (121523261).
* Glutaryl-[acp] methyl ester => 3-Ketopimeloyl-[acp] methyl ester. Glutaryl-[acp] methyl ester + Malonyl-[acyl-carrier protein] <=> 3-Ketopimeloyl-[acp] methyl ester + CO2 + Acyl-carrier protein (R10119, EC 2.3.1.179). Catalysed by 3-oxoacyl-[acyl-carrier-protein] synthase II: oxsm.
* Riboflavin => FMN. ATP + Riboflavin <=> ADP + FMN (R00549, EC 2.7.1.26). Catalysed by riboflavin kinase: rfk (121509710).
* FMN => FAD. ATP + FMN <=> Diphosphate + FAD (R00161, EC 2.7.7.2). Catalysed by FAD synthetase: flad1 (121513176).
* 5-Methoxy-2-methyl-3-(all-trans-polyprenyl)benzene-1,4-diol => 3-Demethylubiquinol. 5-Methoxy-2-methyl-3-(all-trans-polyprenyl)benzene-1,4-diol + Reduced acceptor + Oxygen <=> 3-Demethylubiquinol + Acceptor + H2O (R12067, EC 1.14.99.60). Catalysed by 3-demethoxyubiquinol 3-hydroxylase: coq7.
* Cob(II)yrinate a,c diamide => Adenosyl cobyrinate a,c diamide. 2 ATP + 2 Cob(II)yrinate a,c diamide + [Reduced NADPH---hemoprotein reductase] <=> 2 Triphosphate + 2 Adenosyl cobyrinate a,c diamide + [Oxidized NADPH---hemoprotein reductase] (R12184, EC 2.5.1.17). Catalysed by cob(I)alamin adenosyltransferase: mmab (121510506).
* D-Fructose 6-phosphate => D-Mannose 6-phosphate. D-Mannose 6-phosphate <=> D-Fructose 6-phosphate (R00772, EC 5.3.1.8). Catalysed by mannose-6-phosphate isomerase: mpi (121515350).
* D-Mannose 6-phosphate <=> D-Mannose 1-phosphate (R01818, EC 5.4.2.8). Catalysed by phosphomannomutase: pmm1 (121503577), pmm2 (121508909).
* D-Mannose 1-phosphate => GDP-mannose. GTP + D-Mannose 1-phosphate <=> Diphosphate + GDP-mannose (R00885, EC 2.7.7.13). Catalysed by mannose-1-phosphate guanylyltransferase: gmppb (121507270), 121523006.
* Dihydropteroate => Dihydrofolate. ATP + Dihydropteroate + L-Glutamate <=> ADP + Orthophosphate + Dihydrofolate (R02237, EC 6.3.2.17). Catalysed by folylpolyglutamate synthase: 121524816, 121525349, 121525532, 121525545.
* Dihydrofolate <=> Tetrahydrofolate. Tetrahydrofolate + NAD+ <=> Dihydrofolate + NADH + H+ (R00936, EC 1.5.1.3). Catalysed by dihydrofolate reductase: dhfr (121510078), zgc:153031 (121514696).
* Dihydrofolate <=> Tetrahydrofolate. Tetrahydrofolate + NADP+ <=> Dihydrofolate + NADPH + H+ (R00939, EC 1.5.1.3). Catalysed by dihydrofolate reductase: dhfr, zgc:153031.
* 2-Oxo-3-hydroxy-4-phosphobutanoate <=> O-Phospho-4-hydroxy-L-threonine. O-Phospho-4-hydroxy-L-threonine + 2-Oxoglutarate <=> 2-Oxo-3-hydroxy-4-phosphobutanoate + L-Glutamate (R05085, EC 2.6.1.52). Catalysed by phosphoserine aminotransferase: psat1 (121509382).
* Pyridoxine phosphate => Pyridoxal phosphate. Pyridoxine phosphate + Oxygen <=> Hydrogen peroxide + Pyridoxal phosphate (R00278, EC 1.4.3.5). Catalysed by pyridoxamine 5'-phosphate oxidase: pnpo (121527937).
* Thiamin monophosphate => Thiamine. Thiamin monophosphate + H2O <=> Thiamine + Orthophosphate (R02135, EC 3.1.3.1). Catalysed by alkaline phosphatase: alpl (121507412), alpi.2 (121512441), alpi.1 (121512525), alp3 (121522345).
* Thiamine => Thiamin diphosphate. ATP + Thiamine <=> AMP + Thiamin diphosphate (R00619, EC 2.7.6.2). Catalysed by thiamine pyrophosphokinase: tpk1 (121527573).
* L-Valine <=> 3-Methyl-2-oxobutanoic acid. L-Valine + 2-Oxoglutarate <=> 3-Methyl-2-oxobutanoic acid + L-Glutamate (R01214, EC 2.6.1.42). Catalysed by branched-chain amino acid aminotransferase: bcat1 (121505664), bcat2 (121529434).
* 3-Aminopropanal => beta-Alanine. 3-Aminopropanal + NAD+ + H2O <=> beta-Alanine + NADH + H+ (R00904, EC 1.2.1.3). Catalysed by aldehyde dehydrogenase (NAD+): aldh16a1 (121503448), 121513596, 121518780, 121518974, 121522990, 121527347.
* 7,8-Dihydroneopterin 3'-triphosphate => 7,8-Dihydroneopterin. 7,8-Dihydroneopterin 3'-triphosphate + 3 H2O <=> 7,8-Dihydroneopterin + 3 Orthophosphate (R04620, EC 3.1.3.1). Catalysed by alkaline phosphatase: alpl, alpi.2, alpi.1, alp3.
* Phylloquinol => Vitamin K1 epoxide. Gla protein + Vitamin K1 epoxide + H2O <=> Gla protein precursor + Phylloquinol + CO2 + Oxygen (R05144, EC 4.1.1.90). Catalysed by vitamin K-dependent gamma-carboxylase: ggcx (121524933).
* Vitamin K1 epoxide => Phylloquinone. Phylloquinone + Oxidized dithiothreitol + H2O <=> Vitamin K1 epoxide + Dithiothreitol (R03511, EC 1.17.4.4). Catalysed by vitamin-K-epoxide reductase (warfarin-sensitive): vkorc1l1 (121518681), vkorc1 (121527885).
* Phylloquinone => Phylloquinol. Phylloquinone + NADH + H+ <=> Phylloquinol + NAD+ (R03816, EC 1.6.5.2). Catalysed by NAD(P)H dehydrogenase (quinone): 121522741, nqo1 (121525495).
* Heme => Heme O. Heme + H2O + trans,trans-Farnesyl diphosphate <=> Heme O + Diphosphate (R07411, EC 2.5.1.141). Catalysed by heme o synthase: cox10 (121528313).
* Heme O => Heme A. Heme O + H2O + 2 Acceptor <=> Heme A + 2 Reduced acceptor (R07412, EC 1.17.99.9). Catalysed by heme a synthase: cox15 (121511055).
* GTP => 7,8-Dihydroneopterin 3'-triphosphate. GTP + H2O <=> 7,8-Dihydroneopterin 3'-triphosphate + Formate (R00424, EC 3.5.4.16). Catalysed by GTP cyclohydrolase IA: gch1 (121513763), gch2 (121528661).
* 7,8-Dihydroneopterin 3'-triphosphate => 6-Pyruvoyltetrahydropterin. 7,8-Dihydroneopterin 3'-triphosphate <=> 6-Pyruvoyltetrahydropterin + Triphosphate (R04286, EC 4.2.3.12). Catalysed by 6-pyruvoyltetrahydropterin/6-carboxytetrahydropterin synthase: pts (121528482).
* 6-Pyruvoyltetrahydropterin => Tetrahydrobiopterin. Tetrahydrobiopterin + 2 NADP+ <=> 6-Pyruvoyltetrahydropterin + 2 NADPH + 2 H+ (R08208, EC 1.1.1.153). Catalysed by sepiapterin reductase: 121524725, 121524815, 121524957.
* Menaquinol => 2,3-Epoxymenaquinone. 2,3-Epoxymenaquinone + Gla protein + H2O <=> Menaquinol + Gla protein precursor + CO2 + Oxygen (R09991, EC 4.1.1.90). Catalysed by vitamin K-dependent gamma-carboxylase: ggcx.
* 2,3-Epoxymenaquinone => Menaquinone. 2,3-Epoxymenaquinone + Dithiothreitol <=> Menaquinone + Oxidized dithiothreitol + H2O (R09992, EC 1.17.4.4). Catalysed by vitamin-K-epoxide reductase (warfarin-sensitive): vkorc1l1, vkorc1.
* Menaquinone => Menaquinol. Menaquinone + H+ + NADH <=> Menaquinol + NAD+ (R02964, EC 1.6.5.2). Catalysed by NAD(P)H dehydrogenase (quinone): 121522741, nqo1.
* NAD+ => NADP+. ATP + NAD+ <=> ADP + NADP+ (R00104, EC 2.7.1.23). Catalysed by NAD+ kinase: nadka (121517504), nadkb (121520602), nadk2 (121524956).
* Dihydrofolate <=> Folate. Dihydrofolate + NAD+ <=> Folate + NADH + H+ (R02235, EC 1.5.1.3). Catalysed by dihydrofolate reductase: dhfr, zgc:153031.
* Folate => Tetrahydrofolate. Tetrahydrofolate + 2 NAD+ <=> Folate + 2 NADH + 2 H+ (R00937, EC 1.5.1.3). Catalysed by dihydrofolate reductase: dhfr, zgc:153031.
* Tetrahydrofolate <=> THF-L-glutamate. ATP + Tetrahydrofolate + L-Glutamate <=> ADP + Orthophosphate + THF-L-glutamate (R00942, EC 6.3.2.17). Catalysed by folylpolyglutamate synthase: 121524816, 121525349, 121525532, 121525545.
* Folate => Tetrahydrofolate. Tetrahydrofolate + 2 NADP+ <=> Folate + 2 NADPH + 2 H+ (R00940, EC 1.5.1.3). Catalysed by dihydrofolate reductase: dhfr, zgc:153031.
* Dihydrofolate <=> Folate. Dihydrofolate + NADP+ <=> Folate + NADPH + H+ (R02236, EC 1.5.1.3). Catalysed by dihydrofolate reductase: dhfr, zgc:153031.
* Enzyme N6-(dihydrolipoyl)lysine <=> Enzyme N6-(lipoyl)lysine. Enzyme N6-(dihydrolipoyl)lysine + NAD+ <=> Enzyme N6-(lipoyl)lysine + NADH + H+ (R07618, EC 1.8.1.4). Catalysed by dihydrolipoyl dehydrogenase: dldh (121515237).
* beta-Carotene => Retinal. beta-Carotene + Oxygen <=> 2 Retinal (R00032, EC 1.13.11.63). Catalysed by beta-carotene 15,15'-dioxygenase: bco1l (121506263), bco1 (121527513).
* Pyridoxal <=> Pyridoxal phosphate. Pyridoxal phosphate + H2O <=> Pyridoxal + Orthophosphate (R00173, EC 3.1.3.74). Catalysed by pyridoxal phosphatase: 121510334; pyridoxal phosphate phosphatase PHOSPHO2: phospho2 (121514890).
* Pyridoxal <=> Pyridoxal phosphate. ATP + Pyridoxal <=> ADP + Pyridoxal phosphate (R00174, EC 2.7.1.35). Catalysed by pyridoxine kinase: pdxkb (121511153), pdxka (121522680).
* L-Methionine => S-Adenosyl-L-methionine. Orthophosphate + Diphosphate + S-Adenosyl-L-methionine <=> ATP + L-Methionine + H2O (R00177, EC 2.5.1.6). Catalysed by S-adenosylmethionine synthetase: mat2ab (121509732), mat1a (121510652), mat2b (121518628), mat2al (121524656), mat2aa (121525391).
* Nicotinate => Nicotinate D-ribonucleotide. Nicotinate D-ribonucleotide + Diphosphate + ADP + Orthophosphate <=> Nicotinate + 5-Phospho-alpha-D-ribose 1-diphosphate + ATP + H2O + H+ (R01724, EC 6.3.4.21). Catalysed by nicotinate phosphoribosyltransferase: naprt (121511687).
* Cob(I)alamin => Cobamide coenzyme. ATP + Cob(I)alamin <=> Triphosphate + Cobamide coenzyme (R01492, EC 2.5.1.17). Catalysed by cob(I)alamin adenosyltransferase: mmab.
* Pyridoxine <=> Pyridoxine phosphate. ATP + Pyridoxine <=> ADP + Pyridoxine phosphate (R01909, EC 2.7.1.35). Catalysed by pyridoxine kinase: pdxkb, pdxka.
* Pyridoxine <=> Pyridoxine phosphate. Pyridoxine + Orthophosphate <=> Pyridoxine phosphate + H2O (R01911, EC 3.1.3.74). Catalysed by pyridoxal phosphatase: 121510334; pyridoxal phosphate phosphatase PHOSPHO2: phospho2.
* Retinol <=> Retinal. Retinol + NAD+ <=> Retinal + NADH + H+ (R02124, EC 1.1.1.105). Catalysed by all-trans-retinol dehydrogenase (NAD+): 121520026.
* 3-(4-Hydroxyphenyl)pyruvate => Homogentisate. 3-(4-Hydroxyphenyl)pyruvate + Oxygen <=> Homogentisate + CO2 (R02521, EC 1.13.11.27). Catalysed by 4-hydroxyphenylpyruvate dioxygenase: hpdb (121510494), hpda (121518759).
* L-Cysteine => [Enzyme]-S-sulfanylcysteine. [Enzyme]-cysteine + L-Cysteine <=> [Enzyme]-S-sulfanylcysteine + L-Alanine (R07460, EC 2.8.1.7). Catalysed by cysteine desulfurase: nfs1 (121506882).
* Retinol <=> Retinal. Retinol + NADP+ <=> Retinal + NADPH + H+ (R08379, EC 1.1.1.300). Catalysed by short-chain dehydrogenase/reductase 3: dhrs3b (121507446); retinol dehydrogenase 12: si:ch211-107o10.3 (121509965), crdhl (121513629), 121515322, rdh12 (121525814), 121526968, 121527289, zgc:112332 (121527325), si:dkey-73n8.3 (121527476); retinol dehydrogenase 13: 121528291.
* 7,8-Dihydrobiopterin => Tetrahydrobiopterin. Tetrahydrobiopterin + NADP+ <=> 7,8-Dihydrobiopterin + NADPH + H+ (R11765, EC 1.5.1.3). Catalysed by dihydrofolate reductase: dhfr, zgc:153031.
* THF-polyglutamate <=> THF-polyglutamate. ATP + THF-polyglutamate(n) + L-Glutamate <=> ADP + Orthophosphate + THF-polyglutamate(n+1) (R04241, EC 6.3.2.17). Catalysed by folylpolyglutamate synthase: 121524816, 121525349, 121525532, 121525545.
* THF-polyglutamate => Tetrahydrofolate. THF-polyglutamate + (n-1) H2O <=> Tetrahydrofolate + (n-1) L-Glutamate (R04242, EC 3.4.19.9). Catalysed by gamma-glutamyl hydrolase: zgc:171566 (121507204), gghl (121510147), ggh (121527080).

## Modules complete in this genome
* Ubiquinone biosynthesis, eukaryotes, 4-hydroxybenzoate + polyprenyl-PP => ubiquinone (M00128)
* Adenine ribonucleotide biosynthesis, IMP => ADP,ATP (M00049)
* Pyrimidine ribonucleotide biosynthesis, UMP => UDP/UTP,CDP/CTP (M00052)
* C1-unit interconversion, eukaryotes (M00141)
* Glutathione biosynthesis, glutamate => glutathione (M00118)
* Coenzyme A biosynthesis, pantothenate => CoA (M00120)
* Heme biosynthesis, animals and fungi, glycine => heme (M00868)
* Tetrahydrobiopterin biosynthesis, GTP => BH4 (M00842)
* Lipoic acid biosynthesis, eukaryotes, octanoyl-ACP => dihydrolipoyl-H (M00882)
* Lipoic acid biosynthesis, animals and bacteria, octanoyl-ACP => dihydrolipoyl-H => dihydrolipoyl-E2 (M00883)
* Molybdenum cofactor biosynthesis, GTP => molybdenum cofactor (M00880)
* NAD biosynthesis, tryptophan => quinolinate => NAD (M00912)
